One subsystem of Path2Models BMID000000141324, a genome-scale metabolic model of Salmonella paratyphi A (strain AKU_12601): 1 reaction and 4 genes.
The model assigns no subsystems; reactions are grouped by the KEGG pathway of their KEGG reaction, so a group may be only a fragment of its pathway. Arrows are two-way because the pipeline did not curate directions.

1. Acetyl-CoA:carbon-dioxide ligase (ADP-forming), EC 6.4.1.2
   H(+) + malonyl-CoA(5-) + ADP + phosphate ⇌ acetyl-CoA(4-) + ATP + bicarbonate  (intracellular)
   Genes: SSPA0231 or SSPA0462 or SSPA3032 or SSPA3033

Genes: SSPA0231, SSPA0462, SSPA3032, SSPA3033

Subsystem: Tetracycline biosynthesis